Methylglyoxal Degradation IV (SMP0532827)

Organism: Pseudomonas monteilii NBRC 103158 = DSM 14164
Category: Metabolite Pathway / Metabolic
Propagated by homology from SMP0002090

Description:
Methylglyoxal, also known as pyruvaldehyde, is a cytotoxic compound derived from pyruvic acid. In E. coli, there are at least eight pathways that are responsible for the detoxification of methylglyoxal. The first reaction in this pathway is the reduction of pyruvaldehyde to (S)-lactaldehyde, along with the cofactor NADH, catalyzed by 2,5-diketo-D-gluconic acid reductase subunits A and B. Following this, (S)-lactaldehyde is dehydrogenated into L-lactic acid by the lactaldehyde dehydrogenase enzyme, also using NAD as a cofactor. Finally, L-lactic acid is converted to pyruvic acid by L-lactate dehydrogenase in a reaction involving the reduction of an electron acceptor. Pyruvic acid is then used in glycolysis and pyruvate dehydrogenase pathways.